One subsystem of AGORA2 Escherichia coli PA10, a genome-scale metabolic model of Escherichia coli PA10, version 2.01: 12 reactions and 11 genes.

reaction | equation | compartment | EC | gene rule | PMID
3-methyl-2-oxobutanoate hydroxymethyltransferase | 3-methyl-2-oxobutanoate + Water + 5,10-Methylenetetrahydrofolate -> 2-Dehydropantoate + 5,6,7,8-Tetrahydrofolate | cytosol | 2.1.2.11 | 1005494.3.193.peg | -
2-dehydropantoate 2-reductase | 2-Dehydropantoate + proton + Nicotinamide adenine dinucleotide phosphate - reduced -> Nicotinamide adenine dinucleotide phosphate + (R)-Pantoate | cytosol | 1.1.1.169 | 1005494.3.582.peg | -
pantothenate synthase | beta-alanine + ATP + (R)-Pantoate -> AMP + proton + (R)-Pantothenate + Diphosphate | cytosol | 6.3.2.1 | 1005494.3.192.peg | -
Pantothenate Kinase | ATP + (R)-Pantothenate -> D-4-Phosphopantothenate + ADP + proton | cytosol | 2.7.1.33 | 1005494.3.4972_7.peg | -
Phosphopantothenate-Cysteine Ligase | D-4-Phosphopantothenate + ATP + L-cysteine -> N-((R)-4-Phosphopantothenoyl)-L-cysteine + AMP + proton + Diphosphate | cytosol | 6.3.2.-, 6.3.2.5 | ECPA10_RS25230 | -
Phosphopantothenoylcysteine Decarboxylase | N-((R)-4-Phosphopantothenoyl)-L-cysteine + proton -> Carbon dioxide + Pantetheine 4-phosphate | cytosol | 4.1.1.36 | 1005494.3.4594.peg | -
Phosphopantetheine Adenylyltransferase (Ec 2.7.7.3) | ATP + proton + Pantetheine 4-phosphate -> Dephospho-CoA + Diphosphate | cytosol | - | 1005494.3.4589_15.peg | -
Dephospho Coenzyme A Kinase | ATP + Dephospho-CoA -> ADP + Coenzyme A + proton | cytosol | 2.7.1.24 | 1005494.3.161_12.peg | -
ATP:Pantothenate 4-Phosphotransferase | ATP + pantetheine <-> ADP + proton + Pantetheine 4-phosphate | cytosol | 2.7.1.33 | 1005494.3.4972_7.peg | -
(R)-4-Phosphopantothenate:L-Cysteine Ligase Ec:6.3.2.5 | D-4-Phosphopantothenate + CTP + L-cysteine -> N-((R)-4-Phosphopantothenoyl)-L-cysteine + CMP + proton + Diphosphate | cytosol | 6.3.2.5 | 1005494.3.4594.peg | -
acyl-carrier protein synthase | apoprotein + Coenzyme A -> acyl carrier protein + proton + adenosine 3,5-bismonophosphate(4-) | cytosol | 2.7.8.7 | ECPA10_RS07165 or ECPA10_RS19370 | -
[acyl-carrier-protein] phosphodiesterase | acyl carrier protein + Water -> apoprotein + proton + Pantetheine 4-phosphate | cytosol | 3.1.4.14 | ECPA10_RS03055 | -

Subsystem: CoA synthesis